GCA_030296915.1 (dienerlab/2026_strain_course), a genome-scale metabolic model of an organism or community that the file does not name: subsystems with one or two reactions (part 1 of 3)

1. diphosphate phosphohydrolase, EC 3.6.1.1
   H2O + PPi => 2 Phosphate + H+  (cytosol)
   Genes: AP028031_1_291
2. Triphosphate phosphohydrolase, EC 3.6.1.1
   H2O + Triphosphate => PPi + Phosphate + H+  (cytosol)
   Genes: AP028031_1_291
Subsystem: PPI-HYD

1. glyoxylate carboxy-lyase (dimerizing; tartronate-semialdehyde-forming), EC 4.1.1.47
   H+ + 2 Glyoxalate => CO2 + Tartronate semialdehyde  (cytosol)
   Genes: AP028031_1_1594 or AP028031_1_1645
Subsystem: glycolate and glyoxylate degradation I

1. pyruvate:thiamin diphosphate acetaldehydetransferase (decarboxylating), EC 2.2.1.6
   H+ + Pyruvate + TPP => CO2 + 2-Hydroxyethyl-ThPP  (cytosol)
   Genes: AP028031_1_1594 or AP028031_1_1645
2. pyruvate:NAD+ 2-oxidoreductase (CoA-acetylating), EC 1.2.1.104
   Pyruvate + NAD + CoA => CO2 + NADH + Acetyl-CoA  (cytosol)
   Genes: AP028031_1_1645
Subsystem: pyruvate decarboxylation to acetyl CoA

1. porphobilinogen:(4-[2-carboxyethyl]-3-[carboxymethyl]pyrrol-2-yl)methyltransferase (hydrolysing), EC 2.5.1.61
   H2O + 4 Porphobilinogen => 4 NH3 + Hydroxymethylbilane  (cytosol)
   Genes: AP028031_1_1387
Subsystem: dipyrromethane cofactor biosynthesis

1. ATP phosphohydrolase (protein-secreting), EC 7.1.2.2
   H2O + ATP => Phosphate + H+ + ADP  (cytosol)
   Genes: AP028031_1_374 or AP028031_1_405 or AP028031_1_68 or AP028031_1_1278 or AP028031_1_1512
2. Na+ F1FO ATP synthase, EC 7.2.2.1
   Phosphate [cytosol] + H+ [cytosol] + ADP [cytosol] + 4 Na+ [extracellular space] => H2O [cytosol] + ATP [cytosol] + 4 Na+ [cytosol]
   Genes: AP028031_1_374 or AP028031_1_405 or AP028031_1_68
Subsystem: NA-F0F1ATPSYN

1. ATP phosphohydrolase (protein-secreting), EC 7.1.2.2
   H2O + ATP => Phosphate + H+ + ADP  (cytosol)
   Genes: AP028031_1_374 or AP028031_1_405 or AP028031_1_68 or AP028031_1_1278 or AP028031_1_1512
2. phosphate-transporting ATPase, EC 7.3.2.1
   H2O [cytosol] + ATP [cytosol] + Phosphate [extracellular space] => 2 Phosphate [cytosol] + H+ [cytosol] + ADP [cytosol]
   Genes: AP028031_1_2033 or AP028031_1_919
Subsystem: PI-ABC-TRANS

1. ATP phosphohydrolase (protein-secreting), EC 7.1.2.2
   H2O + ATP => Phosphate + H+ + ADP  (cytosol)
   Genes: AP028031_1_374 or AP028031_1_405 or AP028031_1_68 or AP028031_1_1278 or AP028031_1_1512
Subsystem: arsenate detoxification III (mycothiol)

1. ATP phosphohydrolase (protein-secreting), EC 7.1.2.2
   H2O + ATP => Phosphate + H+ + ADP  (cytosol)
   Genes: AP028031_1_374 or AP028031_1_405 or AP028031_1_68 or AP028031_1_1278 or AP028031_1_1512
Subsystem: poly(ribitol phosphate) wall teichoic acid biosynthesis I (B. subtilis)

1. ATP phosphohydrolase (protein-secreting), EC 7.1.2.2
   H2O + ATP => Phosphate + H+ + ADP  (cytosol)
   Genes: AP028031_1_374 or AP028031_1_405 or AP028031_1_68 or AP028031_1_1278 or AP028031_1_1512
Subsystem: poly(ribitol phosphate) wall teichoic acid biosynthesis II (S. aureus)

1. ATP phosphohydrolase (protein-secreting), EC 7.1.2.2
   H2O + ATP => Phosphate + H+ + ADP  (cytosol)
   Genes: AP028031_1_374 or AP028031_1_405 or AP028031_1_68 or AP028031_1_1278 or AP028031_1_1512
Subsystem: poly(3-O-beta-D-glucopyranosyl-N-acetylgalactosamine 1-phosphate) wall teichoic acid biosynthesis

1. ATP phosphohydrolase (protein-secreting), EC 7.1.2.2
   H2O + ATP => Phosphate + H+ + ADP  (cytosol)
   Genes: AP028031_1_374 or AP028031_1_405 or AP028031_1_68 or AP028031_1_1278 or AP028031_1_1512
Subsystem: arsenate detoxification II

1. ATP phosphohydrolase (protein-secreting), EC 7.1.2.2
   H2O + ATP => Phosphate + H+ + ADP  (cytosol)
   Genes: AP028031_1_374 or AP028031_1_405 or AP028031_1_68 or AP028031_1_1278 or AP028031_1_1512
2. ATP phosphohydrolase (molybdate-importing), EC 3.6.3.29, 3.A.1.8.-
   H2O [cytosol] + ATP [cytosol] + Molybdate [extracellular space] => Phosphate [cytosol] + H+ [cytosol] + ADP [cytosol] + Molybdate [cytosol]
Subsystem: molybdenum cofactor biosynthesis

1. ATP phosphohydrolase (protein-secreting), EC 7.1.2.2
   H2O + ATP => Phosphate + H+ + ADP  (cytosol)
   Genes: AP028031_1_374 or AP028031_1_405 or AP028031_1_68 or AP028031_1_1278 or AP028031_1_1512
Subsystem: roxarsone degradation I

1. ATP phosphohydrolase (protein-secreting), EC 7.1.2.2
   H2O + ATP => Phosphate + H+ + ADP  (cytosol)
   Genes: AP028031_1_374 or AP028031_1_405 or AP028031_1_68 or AP028031_1_1278 or AP028031_1_1512
Subsystem: PWY-8421

1. ATP phosphohydrolase (protein-secreting), EC 7.1.2.2
   H2O + ATP => Phosphate + H+ + ADP  (cytosol)
   Genes: AP028031_1_374 or AP028031_1_405 or AP028031_1_68 or AP028031_1_1278 or AP028031_1_1512
Subsystem: PWY-8422

1. ATP phosphohydrolase (protein-secreting), EC 7.1.2.2
   H2O + ATP => Phosphate + H+ + ADP  (cytosol)
   Genes: AP028031_1_374 or AP028031_1_405 or AP028031_1_68 or AP028031_1_1278 or AP028031_1_1512
Subsystem: PWY-8423

1. ATP phosphohydrolase (protein-secreting), EC 7.1.2.2
   H2O + ATP => Phosphate + H+ + ADP  (cytosol)
   Genes: AP028031_1_374 or AP028031_1_405 or AP028031_1_68 or AP028031_1_1278 or AP028031_1_1512
Subsystem: PWY2B4Q-9

1. L-Glutamate:NADP+ oxidoreductase (transaminating), EC 1.4.1.13
   H+ + NADPH + 2-Oxoglutarate + L-Glutamine => NADP + 2 L-Glutamate  (cytosol)
   Genes: AP028031_1_1017 and (AP028031_1_1018 or AP028031_1_1807 or AP028031_1_571)
2. L-Glutamate:NADP+ oxidoreductase (deaminating), EC 1.4.1.3, 1.4.1.4
   H2O + NADP + L-Glutamate <=> H+ + NH3 + NADPH + 2-Oxoglutarate  (cytosol)
   Genes: (AP028031_1_1017 and (AP028031_1_1018 or AP028031_1_1807 or AP028031_1_571)) or AP028031_1_2576
Subsystem: L-glutamine degradation II

1. carbonate hydro-lyase (carbon-dioxide-forming), EC 4.2.1.1
   H+ + H2CO3 <=> H2O + CO2  (cytosol)
   Genes: AP028031_1_2164
Subsystem: cyanate degradation

1. carbonate hydro-lyase (carbon-dioxide-forming), EC 4.2.1.1
   H+ + H2CO3 <=> H2O + CO2  (cytosol)
   Genes: AP028031_1_2164
Subsystem: H2CO3-ANHYDRASE

1. carbonate hydro-lyase (carbon-dioxide-forming), EC 4.2.1.1
   H+ + H2CO3 <=> H2O + CO2  (cytosol)
   Genes: AP028031_1_2164
Subsystem: CO2 fixation into oxaloacetate (anaplerotic)

1. ATP:nicotinamide-nucleotide adenylyltransferase, EC 2.7.7.18
   ATP + Nicotinamide ribonucleotide <=> PPi + NAD  (cytosol)
2. ATP:nicotinamide-nucleotide adenylyltransferase, EC 2.7.7.18
   ATP + Nicotinate ribonucleotide <=> PPi + Deamido-NAD  (cytosol)
Subsystem: NAD biosynthesis III (from nicotinamide)

1. ATP:nicotinamide-nucleotide adenylyltransferase, EC 2.7.7.18
   ATP + Nicotinamide ribonucleotide <=> PPi + NAD  (cytosol)
2. ATP:nicotinamide-nucleotide adenylyltransferase, EC 2.7.7.18
   ATP + Nicotinate ribonucleotide <=> PPi + Deamido-NAD  (cytosol)
Subsystem: NAD salvage pathway IV (from nicotinamide riboside)

1. Carbon-dioxide:ammonia ligase (ADP-forming,carbamate-phosphorylating), EC 6.3.4.16
   H2O + CO2 + NH3 + 2 ATP => Phosphate + 3 H+ + 2 ADP + Carbamoylphosphate  (cytosol)
   Genes: AP028031_1_161 or AP028031_1_1733
Subsystem: guadinomine B biosynthesis

1. ATP:L-methionine S-adenosyltransferase, EC 2.5.1.6
   H2O + ATP + L-Methionine => PPi + Phosphate + H+ + S-Adenosyl-L-methionine  (cytosol)
   Genes: AP028031_1_2551
2. ATP:L-selenomethione S-adenosyltransferase, EC 2.5.1.6
   H2O + ATP + Selenomethionine => PPi + Phosphate + H+ + Se-Adenosylselenomethionine  (cytosol)
   Genes: AP028031_1_2551
Subsystem: L-methionine degradation I (to L-homocysteine)

1. ATP:L-methionine S-adenosyltransferase, EC 2.5.1.6
   H2O + ATP + L-Methionine => PPi + Phosphate + H+ + S-Adenosyl-L-methionine  (cytosol)
   Genes: AP028031_1_2551
2. ATP:L-selenomethione S-adenosyltransferase, EC 2.5.1.6
   H2O + ATP + Selenomethionine => PPi + Phosphate + H+ + Se-Adenosylselenomethionine  (cytosol)
   Genes: AP028031_1_2551
Subsystem: S-adenosyl-L-methionine biosynthesis

1. pyruvate:NAD+ 2-oxidoreductase (CoA-acetylating), EC 1.2.1.104
   Pyruvate + NAD + CoA => CO2 + NADH + Acetyl-CoA  (cytosol)
   Genes: AP028031_1_1645
Subsystem: glycine cleavage

1. pyruvate:NAD+ 2-oxidoreductase (CoA-acetylating), EC 1.2.1.104
   Pyruvate + NAD + CoA => CO2 + NADH + Acetyl-CoA  (cytosol)
   Genes: AP028031_1_1645
Subsystem: 2-oxoisovalerate decarboxylation to isobutanoyl-CoA

1. pyruvate:NAD+ 2-oxidoreductase (CoA-acetylating), EC 1.2.1.104
   Pyruvate + NAD + CoA => CO2 + NADH + Acetyl-CoA  (cytosol)
   Genes: AP028031_1_1645
Subsystem: 2-oxoglutarate decarboxylation to succinyl-CoA

1. (S)-malate:NAD+ oxidoreductase (decarboxylating), EC 1.1.1.38
   NAD + L-Malate => CO2 + Pyruvate + NADH  (cytosol)
   Genes: AP028031_1_488
2. oxaloacetate carboxy-lyase (pyruvate-forming), EC 1.1.1.38
   H+ + Oxaloacetate => CO2 + Pyruvate  (cytosol)
   Genes: AP028031_1_1361 or AP028031_1_1362 or AP028031_1_488
Subsystem: L-carnitine degradation III

1. (S)-malate:NAD+ oxidoreductase (decarboxylating), EC 1.1.1.38
   NAD + L-Malate => CO2 + Pyruvate + NADH  (cytosol)
   Genes: AP028031_1_488
2. oxaloacetate carboxy-lyase (pyruvate-forming), EC 1.1.1.38
   H+ + Oxaloacetate => CO2 + Pyruvate  (cytosol)
   Genes: AP028031_1_1361 or AP028031_1_1362 or AP028031_1_488
Subsystem: L-malate degradation II

1. acetyl-CoA:phosphate acetyltransferase, EC 2.3.1.8
   Phosphate + Acetyl-CoA <=> CoA + Acetylphosphate  (cytosol)
   Genes: AP028031_1_1921
2. acetyl-phosphate:sulfite S-acetyltransferase (acyl-phosphate hydrolysing, 2-oxoethyl-forming), EC 2.3.3.15
   Phosphate + Sulfoacetaldehyde => Acetylphosphate + Sulfite  (cytosol)
   Genes: AP028031_1_1594 or AP028031_1_1645
Subsystem: sulfoacetaldehyde degradation I

1. acetyl-CoA:phosphate acetyltransferase, EC 2.3.1.8
   Phosphate + Acetyl-CoA <=> CoA + Acetylphosphate  (cytosol)
   Genes: AP028031_1_1921
2. acetyl-phosphate:sulfite S-acetyltransferase (acyl-phosphate hydrolysing, 2-oxoethyl-forming), EC 2.3.3.15
   Phosphate + Sulfoacetaldehyde => Acetylphosphate + Sulfite  (cytosol)
   Genes: AP028031_1_1594 or AP028031_1_1645
Subsystem: sulfolactate degradation II

1. L-Glutamate:NAD+ oxidoreductase (deaminating), EC 1.4.1.3
   H2O + NAD + L-Glutamate <=> H+ + NH3 + 2-Oxoglutarate + NADH  (cytosol)
   Genes: AP028031_1_2576
2. L-Alanine:2-oxoglutarate aminotransferase, EC 2.6.1.2
   2-Oxoglutarate + L-Alanine <=> Pyruvate + L-Glutamate  (cytosol)
   Genes: AP028031_1_661
Subsystem: L-alanine degradation II (to D-lactate)

1. L-Glutamate:NAD+ oxidoreductase (deaminating), EC 1.4.1.3
   H2O + NAD + L-Glutamate <=> H+ + NH3 + 2-Oxoglutarate + NADH  (cytosol)
   Genes: AP028031_1_2576
Subsystem: L-glutamate degradation I

1. L-Glutamate:NAD+ oxidoreductase (deaminating), EC 1.4.1.3
   H2O + NAD + L-Glutamate <=> H+ + NH3 + 2-Oxoglutarate + NADH  (cytosol)
   Genes: AP028031_1_2576
2. L-Glutamate:NADP+ oxidoreductase (deaminating), EC 1.4.1.3, 1.4.1.4
   H2O + NADP + L-Glutamate <=> H+ + NH3 + NADPH + 2-Oxoglutarate  (cytosol)
   Genes: (AP028031_1_1017 and (AP028031_1_1018 or AP028031_1_1807 or AP028031_1_571)) or AP028031_1_2576
Subsystem: L-glutamate biosynthesis II

1. L-Glutamate:NAD+ oxidoreductase (deaminating), EC 1.4.1.3
   H2O + NAD + L-Glutamate <=> H+ + NH3 + 2-Oxoglutarate + NADH  (cytosol)
   Genes: AP028031_1_2576
2. L-Glutamate:NADP+ oxidoreductase (deaminating), EC 1.4.1.3, 1.4.1.4
   H2O + NADP + L-Glutamate <=> H+ + NH3 + NADPH + 2-Oxoglutarate  (cytosol)
   Genes: (AP028031_1_1017 and (AP028031_1_1018 or AP028031_1_1807 or AP028031_1_571)) or AP028031_1_2576
Subsystem: L-glutamate degradation X

1. L-Glutamate:NAD+ oxidoreductase (deaminating), EC 1.4.1.3
   H2O + NAD + L-Glutamate <=> H+ + NH3 + 2-Oxoglutarate + NADH  (cytosol)
   Genes: AP028031_1_2576
Subsystem: ethene biosynthesis IV (engineered)

1. L-Glutamate:NADP+ oxidoreductase (deaminating), EC 1.4.1.3, 1.4.1.4
   H2O + NADP + L-Glutamate <=> H+ + NH3 + NADPH + 2-Oxoglutarate  (cytosol)
   Genes: (AP028031_1_1017 and (AP028031_1_1018 or AP028031_1_1807 or AP028031_1_571)) or AP028031_1_2576
Subsystem: L-glutamate biosynthesis III

1. 5-oxo-L-proline amidohydrolase (ATP-hydrolysing), EC 3.5.2.9
   2 H2O + ATP + 5-Oxoproline => Phosphate + H+ + ADP + L-Glutamate  (cytosol)
   Genes: AP028031_1_2004 or AP028031_1_2007 or AP028031_1_2008
Subsystem: 5-oxo-L-proline metabolism

1. L-Alanine:2-oxoglutarate aminotransferase, EC 2.6.1.2
   2-Oxoglutarate + L-Alanine <=> Pyruvate + L-Glutamate  (cytosol)
   Genes: AP028031_1_661
Subsystem: L-alanine biosynthesis II

1. 2,5-dioxopentanoate:NADP+ 5-oxidoreductase, EC 1.2.1.3
   H2O + NADP + 2,5-Dioxopentanoate <=> 2 H+ + NADPH + 2-Oxoglutarate  (cytosol)
   Genes: AP028031_1_1358
Subsystem: trans-4-hydroxy-L-proline degradation II

1. 2,5-dioxopentanoate:NADP+ 5-oxidoreductase, EC 1.2.1.3
   H2O + NADP + 2,5-Dioxopentanoate <=> 2 H+ + NADPH + 2-Oxoglutarate  (cytosol)
   Genes: AP028031_1_1358
2. L-Arabinonate hydro-lyase, EC 4.2.1.25
   L-Arabinonate => H2O + 2-Dehydro-3-deoxy-L-pentonate  (cytosol)
   Genes: AP028031_1_1595
Subsystem: L-arabinose degradation III

1. 2,5-dioxopentanoate:NADP+ 5-oxidoreductase, EC 1.2.1.3
   H2O + NADP + 2,5-Dioxopentanoate <=> 2 H+ + NADPH + 2-Oxoglutarate  (cytosol)
   Genes: AP028031_1_1358
Subsystem: D-galacturonate degradation II

1. 2,5-dioxopentanoate:NADP+ 5-oxidoreductase, EC 1.2.1.3
   H2O + NADP + 2,5-Dioxopentanoate <=> 2 H+ + NADPH + 2-Oxoglutarate  (cytosol)
   Genes: AP028031_1_1358
Subsystem: D-galactarate degradation II

1. 2,5-dioxopentanoate:NADP+ 5-oxidoreductase, EC 1.2.1.3
   H2O + NADP + 2,5-Dioxopentanoate <=> 2 H+ + NADPH + 2-Oxoglutarate  (cytosol)
   Genes: AP028031_1_1358
Subsystem: D-glucarate degradation II

1. 2,5-dioxopentanoate:NADP+ 5-oxidoreductase, EC 1.2.1.3
   H2O + NADP + 2,5-Dioxopentanoate <=> 2 H+ + NADPH + 2-Oxoglutarate  (cytosol)
   Genes: AP028031_1_1358
Subsystem: D-glucuronate degradation II

1. 2,5-dioxopentanoate:NADP+ 5-oxidoreductase, EC 1.2.1.3
   H2O + NADP + 2,5-Dioxopentanoate <=> 2 H+ + NADPH + 2-Oxoglutarate  (cytosol)
   Genes: AP028031_1_1358
Subsystem: L-lyxonate degradation

1. 2,5-dioxopentanoate:NADP+ 5-oxidoreductase, EC 1.2.1.3
   H2O + NADP + 2,5-Dioxopentanoate <=> 2 H+ + NADPH + 2-Oxoglutarate  (cytosol)
   Genes: AP028031_1_1358
2. D-Xylonate hydro-lyase, EC 4.2.1.82
   D-Xylonate => H2O + 2-Dehydro-3-deoxy-D-xylonate  (cytosol)
   Genes: AP028031_1_1595
Subsystem: D-xylose degradation V

1. oxalate:oxygen oxidoreductase, EC 1.2.3.4
   2 H+ + O2 + Oxalate => 2 CO2 + H2O2  (cytosol)
   Genes: AP028031_1_1047 or AP028031_1_376 or AP028031_1_407 or AP028031_1_428
Subsystem: oxalate degradation IV

1. ATP:acetate phosphotransferase, EC 2.7.2.1
   ATP + Acetate <=> ADP + Acetylphosphate  (cytosol)
   Genes: AP028031_1_1920
2. ATP:propanoate phosphotransferase, EC 2.7.2.15, 2.7.2.1
   ATP + Propionate <=> ADP + Propionyl phosphate  (cytosol)
   Genes: AP028031_1_1920
Subsystem: glycine degradation (Stickland reaction)

1. L-Alanine:glyoxylate aminotransferase, EC 2.6.1.44
   Glyoxalate + L-Alanine => Pyruvate + Glycine  (cytosol)
   Genes: AP028031_1_1074 or AP028031_1_1431 or AP028031_1_1501 or AP028031_1_1573 or AP028031_1_1953 or AP028031_1_23 or AP028031_1_2502
Subsystem: glycine biosynthesis III

1. UDP-N-acetyl-D-glucosamine 4-epimerase, EC 5.1.3.7
   UDP-N-acetylglucosamine <=> UDP-N-acetyl-D-galactosamine  (cytosol)
   Genes: AP028031_1_1750 or AP028031_1_547
Subsystem: UDP-N-acetyl-D-galactosamine biosynthesis I

1. UDP-N-acetyl-D-glucosamine 4-epimerase, EC 5.1.3.7
   UDP-N-acetylglucosamine <=> UDP-N-acetyl-D-galactosamine  (cytosol)
   Genes: AP028031_1_1750 or AP028031_1_547
Subsystem: teichuronic acid biosynthesis (B. subtilis 168)

1. ATP:L-aspartate 4-phosphotransferase, EC 2.7.2.4
   ATP + L-Aspartate <=> ADP + 4-Phospho-L-aspartate  (cytosol)
   Genes: AP028031_1_2304
2. L-Aspartate-4-semialdehyde:NADP+ oxidoreductase (phosphorylating), EC 1.2.1.11
   Phosphate + NADP + L-Aspartate4-semialdehyde <=> H+ + NADPH + 4-Phospho-L-aspartate  (cytosol)
   Genes: AP028031_1_1591
Subsystem: spermidine biosynthesis II

1. ATP:L-aspartate 4-phosphotransferase, EC 2.7.2.4
   ATP + L-Aspartate <=> ADP + 4-Phospho-L-aspartate  (cytosol)
   Genes: AP028031_1_2304
2. L-Aspartate-4-semialdehyde:NADP+ oxidoreductase (phosphorylating), EC 1.2.1.11
   Phosphate + NADP + L-Aspartate4-semialdehyde <=> H+ + NADPH + 4-Phospho-L-aspartate  (cytosol)
   Genes: AP028031_1_1591
Subsystem: PWY-6559-2

1. ATP:L-aspartate 4-phosphotransferase, EC 2.7.2.4
   ATP + L-Aspartate <=> ADP + 4-Phospho-L-aspartate  (cytosol)
   Genes: AP028031_1_2304
2. L-Aspartate-4-semialdehyde:NADP+ oxidoreductase (phosphorylating), EC 1.2.1.11
   Phosphate + NADP + L-Aspartate4-semialdehyde <=> H+ + NADPH + 4-Phospho-L-aspartate  (cytosol)
   Genes: AP028031_1_1591
Subsystem: grixazone biosynthesis

1. ATP:L-aspartate 4-phosphotransferase, EC 2.7.2.4
   ATP + L-Aspartate <=> ADP + 4-Phospho-L-aspartate  (cytosol)
   Genes: AP028031_1_2304
2. L-Aspartate-4-semialdehyde:NADP+ oxidoreductase (phosphorylating), EC 1.2.1.11
   Phosphate + NADP + L-Aspartate4-semialdehyde <=> H+ + NADPH + 4-Phospho-L-aspartate  (cytosol)
   Genes: AP028031_1_1591
Subsystem: L-methionine biosynthesis IV

1. ATP:L-aspartate 4-phosphotransferase, EC 2.7.2.4
   ATP + L-Aspartate <=> ADP + 4-Phospho-L-aspartate  (cytosol)
   Genes: AP028031_1_2304
2. L-Aspartate-4-semialdehyde:NADP+ oxidoreductase (phosphorylating), EC 1.2.1.11
   Phosphate + NADP + L-Aspartate4-semialdehyde <=> H+ + NADPH + 4-Phospho-L-aspartate  (cytosol)
   Genes: AP028031_1_1591
Subsystem: cremeomycin biosynthesis

1. L-Aspartate:ammonia ligase (AMP-forming), EC 6.3.5.4
   NH3 + ATP + L-Aspartate => PPi + 2 H+ + AMP + L-Asparagine  (cytosol)
   Genes: AP028031_1_1740
2. L-aspartate:L-glutamine amido-ligase (AMP-forming), EC 6.3.5.4
   H2O + ATP + L-Glutamine + L-Aspartate => PPi + 2 H+ + L-Glutamate + AMP + L-Asparagine  (cytosol)
   Genes: AP028031_1_1740
Subsystem: L-asparagine biosynthesis I

1. L-Aspartate:ammonia ligase (AMP-forming), EC 6.3.5.4
   NH3 + ATP + L-Aspartate => PPi + 2 H+ + AMP + L-Asparagine  (cytosol)
   Genes: AP028031_1_1740
Subsystem: L-asparagine biosynthesis II

1. L-Asparagine amidohydrolase, EC 3.5.1.38, 3.5.1.2
   H2O + L-Asparagine => NH3 + L-Aspartate  (cytosol)
   Genes: AP028031_1_1946
Subsystem: PWY-8402

1. L-Aspartate ammonia-lyase, EC 3.5.1.38, 3.5.1.2
   L-Aspartate => NH3 + Fumarate  (cytosol)
   Genes: AP028031_1_1946
Subsystem: PWY-8419

1. ATP:sulfate adenylyltransferase, EC 2.7.7.4
   ATP + Sulfate <=> PPi + APS  (cytosol)
   Genes: AP028031_1_1508 and AP028031_1_1509
2. ATP:selenate adenylyltransferase, EC 2.7.7.4
   ATP + Selenate => PPi + H+ + Adenylylselenate  (cytosol)
   Genes: AP028031_1_1508 and AP028031_1_1509
Subsystem: sulfate activation for sulfonation

1. ATP:sulfate adenylyltransferase, EC 2.7.7.4
   ATP + Sulfate <=> PPi + APS  (cytosol)
   Genes: AP028031_1_1508 and AP028031_1_1509
2. ATP:selenate adenylyltransferase, EC 2.7.7.4
   ATP + Selenate => PPi + H+ + Adenylylselenate  (cytosol)
   Genes: AP028031_1_1508 and AP028031_1_1509
Subsystem: assimilatory sulfate reduction III

1. ATP:sulfate adenylyltransferase, EC 2.7.7.4
   ATP + Sulfate <=> PPi + APS  (cytosol)
   Genes: AP028031_1_1508 and AP028031_1_1509
2. ATP:selenate adenylyltransferase, EC 2.7.7.4
   ATP + Selenate => PPi + H+ + Adenylylselenate  (cytosol)
   Genes: AP028031_1_1508 and AP028031_1_1509
Subsystem: selenate reduction

1. ATP:sulfate adenylyltransferase, EC 2.7.7.4
   ATP + Sulfate <=> PPi + APS  (cytosol)
   Genes: AP028031_1_1508 and AP028031_1_1509
2. ATP:selenate adenylyltransferase, EC 2.7.7.4
   ATP + Selenate => PPi + H+ + Adenylylselenate  (cytosol)
   Genes: AP028031_1_1508 and AP028031_1_1509
Subsystem: PWY1ZNC-1

1. ATP:sulfate adenylyltransferase, EC 2.7.7.4
   ATP + Sulfate <=> PPi + APS  (cytosol)
   Genes: AP028031_1_1508 and AP028031_1_1509
2. ATP:selenate adenylyltransferase, EC 2.7.7.4
   ATP + Selenate => PPi + H+ + Adenylylselenate  (cytosol)
   Genes: AP028031_1_1508 and AP028031_1_1509
Subsystem: SO4ASSIM-PWY2

1. ATP:sulfate adenylyltransferase, EC 2.7.7.4
   ATP + Sulfate <=> PPi + APS  (cytosol)
   Genes: AP028031_1_1508 and AP028031_1_1509
2. ATP:selenate adenylyltransferase, EC 2.7.7.4
   ATP + Selenate => PPi + H+ + Adenylylselenate  (cytosol)
   Genes: AP028031_1_1508 and AP028031_1_1509
Subsystem: assimilatory sulfate reduction II

1. L-arginine carboxy-lyase (agmatine-forming), EC 4.1.1.19
   H+ + L-Arginine => CO2 + Agmatine  (cytosol)
   Genes: AP028031_1_10
Subsystem: L-arginine degradation IV (arginine decarboxylase/agmatine deiminase pathway)

1. L-arginine carboxy-lyase (agmatine-forming), EC 4.1.1.19
   H+ + L-Arginine => CO2 + Agmatine  (cytosol)
   Genes: AP028031_1_10
Subsystem: putrescine biosynthesis I

1. L-arginine carboxy-lyase (agmatine-forming), EC 4.1.1.19
   H+ + L-Arginine => CO2 + Agmatine  (cytosol)
   Genes: AP028031_1_10
Subsystem: putrescine biosynthesis II

1. L-arginine carboxy-lyase (agmatine-forming), EC 4.1.1.19
   H+ + L-Arginine => CO2 + Agmatine  (cytosol)
   Genes: AP028031_1_10
Subsystem: spermidine biosynthesis III

1. L-arginine carboxy-lyase (agmatine-forming), EC 4.1.1.19
   H+ + L-Arginine => CO2 + Agmatine  (cytosol)
   Genes: AP028031_1_10
Subsystem: arginine dependent acid resistance

1. L-arginine carboxy-lyase (agmatine-forming), EC 4.1.1.19
   H+ + L-Arginine => CO2 + Agmatine  (cytosol)
   Genes: AP028031_1_10
Subsystem: L-arginine degradation III (arginine decarboxylase/agmatinase pathway)

1. acetyl-CoA:L-serine O-acetyltransferase, EC 2.3.1.30
   Acetyl-CoA + L-Serine => CoA + O-Acetyl-L-serine  (cytosol)
   Genes: AP028031_1_796
Subsystem: D-cycloserine biosynthesis

1. L-serine hydro-lyase (adding indole; L-tryptophan-forming), EC 4.2.1.122
   L-Serine + indol => H2O + L-Tryptophan  (cytosol)
   Genes: AP028031_1_2247
Subsystem: INDOLE-SALVAGE-PWY

1. L-Phenylalanine:2-oxoglutarate aminotransferase, EC 2.6.1.1, 2.6.1.57, 2.6.1.27
   2-Oxoglutarate + L-Phenylalanine <=> L-Glutamate + Phenylpyruvate  (cytosol)
   Genes: AP028031_1_2245 or AP028031_1_2502 or AP028031_1_968
Subsystem: L-homophenylalanine biosynthesis

1. (S)-Lactate:NAD+ oxidoreductase, EC 1.1.1.27
   NAD + L-Lactate <=> H+ + Pyruvate + NADH  (cytosol)
   Genes: AP028031_1_1626 or AP028031_1_1785
2. 3-Mercaptolactate:NAD+ oxidoreductase, EC 1.1.1.27
   NAD + 3-Mercaptolactate <=> H+ + NADH + Mercaptopyruvate  (cytosol)
   Genes: AP028031_1_1626 or AP028031_1_1785
Subsystem: pyruvate fermentation to lactate

1. Acetyl-CoA:carbon-dioxide ligase (ADP-forming), EC 6.4.1.2
   ATP + H2CO3 + Acetyl-CoA => Phosphate + H+ + ADP + Malonyl-CoA  (cytosol)
   Genes: AP028031_1_1361 and (AP028031_1_1365 or AP028031_1_2005 or AP028031_1_2388 or AP028031_1_2390 or AP028031_1_884)
Subsystem: jadomycin biosynthesis

1. L-threonine acetaldehyde-lyase (glycine-forming), EC 4.1.2.48, 4.1.2.5
   L-Threonine => Glycine + Acetaldehyde  (cytosol)
2. L-Allothreonine acetaldehyde-lyase, EC 4.1.2.48, 4.1.2.5
   L-Allothreonine <=> Glycine + Acetaldehyde  (cytosol)
Subsystem: glycine biosynthesis IV

1. D-Mannitol-1-phosphate:NAD+ 5-oxidoreductase, EC 1.1.1.17
   NAD + D-mannitol-1-phosphate <=> H+ + NADH + D-fructose-6-phosphate  (cytosol)
   Genes: AP028031_1_1269 or AP028031_1_1505 or AP028031_1_1865 or AP028031_1_2259 or AP028031_1_2376 or AP028031_1_2598 or AP028031_1_99
2. D-Mannitol-1-phosphate:NAD+ 5-oxidoreductase, EC 1.1.1.17
   NAD + D-mannitol-1-phosphate <=> H+ + NADH + 6-O-phosphonato-beta-D-fructofuranose  (cytosol)
   Genes: AP028031_1_1269 or AP028031_1_1505 or AP028031_1_1654 or AP028031_1_1863 or AP028031_1_1865 or AP028031_1_2259 or AP028031_1_2374 or AP028031_1_2376 or AP028031_1_2598 or AP028031_1_99
Subsystem: mannitol degradation I

1. Urea:carbon-dioxide ligase (ADP-forming), EC 6.3.4.6
   ATP + H2CO3 + Urea => Phosphate + H+ + ADP + Allophanate  (cytosol)
   Genes: AP028031_1_2005 or AP028031_1_2007 or AP028031_1_2390 or AP028031_1_884
2. Urea carboxylase, EC 6.3.4.6
   H2O + CO2 + ATP + Urea => Phosphate + 2 H+ + ADP + Allophanate  (cytosol)
   Genes: AP028031_1_2005 or AP028031_1_2007 or AP028031_1_2390 or AP028031_1_884
Subsystem: urea degradation I

1. Succinyl-CoA:acetyl-CoA C-acyltransferase, EC 2.3.1.16, 2.3.1.9
   CoA + 3-Oxoadipyl-CoA => Acetyl-CoA + Succinyl-CoA  (cytosol)
   Genes: AP028031_1_1643
Subsystem: 3-oxoadipate degradation

1. Succinyl-CoA:acetyl-CoA C-acyltransferase, EC 2.3.1.16, 2.3.1.9
   CoA + 3-Oxoadipyl-CoA => Acetyl-CoA + Succinyl-CoA  (cytosol)
   Genes: AP028031_1_1643
Subsystem: 4-methylcatechol degradation (ortho cleavage)

1. sn-Glycerol-3-phosphate:NAD+ 2-oxidoreductase, EC 1.1.1.94
   H+ + NADH + Glycerone-phosphate => NAD + Glycerol-3-phosphate  (cytosol)
   Genes: AP028031_1_967
2. sn-Glycerol-3-phosphate:NADP+ 2-oxidoreductase, EC 1.1.1.94
   H+ + NADPH + Glycerone-phosphate => NADP + Glycerol-3-phosphate  (cytosol)
   Genes: AP028031_1_967
Subsystem: CDP-diacylglycerol biosynthesis I

1. sn-Glycerol-3-phosphate:NAD+ 2-oxidoreductase, EC 1.1.1.94
   H+ + NADH + Glycerone-phosphate => NAD + Glycerol-3-phosphate  (cytosol)
   Genes: AP028031_1_967
2. sn-Glycerol-3-phosphate:NADP+ 2-oxidoreductase, EC 1.1.1.94
   H+ + NADPH + Glycerone-phosphate => NADP + Glycerol-3-phosphate  (cytosol)
   Genes: AP028031_1_967
Subsystem: CDP-diacylglycerol biosynthesis III

1. sn-Glycerol-3-phosphate:NAD+ 2-oxidoreductase, EC 1.1.1.94
   H+ + NADH + Glycerone-phosphate => NAD + Glycerol-3-phosphate  (cytosol)
   Genes: AP028031_1_967
2. sn-Glycerol-3-phosphate:NADP+ 2-oxidoreductase, EC 1.1.1.94
   H+ + NADPH + Glycerone-phosphate => NADP + Glycerol-3-phosphate  (cytosol)
   Genes: AP028031_1_967
Subsystem: CDP-diacylglycerol biosynthesis II